One subsystem of Lactobacillus ruminis SPM0211 (Tjmoutinho/Lactobacillus), a genome-scale metabolic model of Ligilactobacillus ruminis SPM0211: 3 reactions and 1 gene.
The model file names no subsystems; reactions are grouped by the subsystem or pathway that their identifiers have in BiGG, VMH, KEGG or MetaCyc, so a group may be only a fragment of its pathway.

1. rxn07875, EC 1.2.1.-, 1.2.1.86
   H2O + NAD + Geranial ⇌ NADH + 2 H+ + Geranic acid  (cytosol)
   Genes: 1040964_._3_._peg_._104

2. rxn07876, EC 1.2.1.-
   H2O + NAD + (R)-(+)-Citronellal ⇌ NADH + 2 H+ + Citronellate  (cytosol)
   Genes: 1040964_._3_._peg_._104

3. rxn07885, EC 1.2.1.-
   H2O + NAD + (S)-(-)-Citronellal ⇌ NADH + 2 H+ + Citronellate  (cytosol)
   Genes: 1040964_._3_._peg_._104

Subsystem: Geraniol degradation